One subsystem of Staphylococcus aureus subsp. aureus MRSA252 SEED model (ModelSEED/ProjectNotebooks), a genome-scale metabolic model of Staphylococcus aureus subsp. aureus MRSA252: 5 reactions and 4 genes.

- Glyceraldehyde3-phosphate + Sedoheptulose7-phosphate ⇌ ribose-5-phosphate + D-Xylulose5-phosphate in the cytosol. Sedoheptulose-7-phosphate:D-glyceraldehyde-3-phosphate (EC 2.2.1.1), encoded by peg.1276.
- D-fructose-6-phosphate + Glyceraldehyde3-phosphate ⇌ D-Xylulose5-phosphate + D-Erythrose4-phosphate in the cytosol. D-Fructose 6-phosphate:D-glyceraldehyde-3-phosphate glycolaldehyde (EC 2.2.1.1), encoded by peg.1276.
- D-Ribulose5-phosphate ⇌ D-Xylulose5-phosphate in the cytosol. D-Ribulose-5-phosphate 3-epimerase (EC 5.1.3.1), encoded by peg.1127.
- Glyceraldehyde3-phosphate + Sedoheptulose7-phosphate ⇌ D-fructose-6-phosphate + D-Erythrose4-phosphate in the cytosol. Sedoheptulose-7-phosphate:D-glyceraldehyde-3-phosphate (EC 2.2.1.2), encoded by peg.1767.
- NADP + beta-D-Glucose 6-phosphate ⇌ NADPH + H+ + 6-phospho-D-glucono-1-5-lactone in the cytosol. beta-D-Glucose-6-phosphate:NADP+ 1-oxoreductase (EC 1.1.1.49), encoded by peg.1497.

Genes: peg.1276, peg.1767, peg.1127, peg.1497

Subsystem: Pentose phosphate pathway